A KEGG organism pathway
Organism: Capnocytophaga sp. oral taxon 902 (Prokaryotes > Bacteria > Bacteroidota > Capnocytophaga)
Derived from the reference map by orthology, which does not show that the pathway is active here.

[Reaction sequence 1]
1) Glycerone phosphate <=> D-Glyceraldehyde 3-phosphate. D-Glyceraldehyde 3-phosphate <=> Glycerone phosphate (R01015, EC 5.3.1.1). Catalysed by triosephosphate isomerase (TIM): HW278_01605.
2) D-Glyceraldehyde 3-phosphate <=> 3-Phospho-D-glyceroyl phosphate. D-Glyceraldehyde 3-phosphate + Orthophosphate + NAD+ <=> 3-Phospho-D-glyceroyl phosphate + NADH + H+ (R01061, EC 1.2.1.12). Catalysed by glyceraldehyde 3-phosphate dehydrogenase (phosphorylating): gap (HW278_10355).
3) 3-Phospho-D-glyceroyl phosphate <=> 3-Phospho-D-glycerate. ATP + 3-Phospho-D-glycerate <=> ADP + 3-Phospho-D-glyceroyl phosphate (R01512, EC 2.7.2.3). Catalysed by phosphoglycerate kinase: HW278_08635.
4) 3-Phospho-D-glycerate <=> 2-Phospho-D-glycerate. 2-Phospho-D-glycerate <=> 3-Phospho-D-glycerate (R01518, EC 5.4.2.11). Catalysed by 2,3-bisphosphoglycerate-dependent phosphoglycerate mutase: gpmA (HW278_00750).
5) 2-Phospho-D-glycerate <=> Phosphoenolpyruvate. 2-Phospho-D-glycerate <=> Phosphoenolpyruvate + H2O (R00658, EC 4.2.1.11). Catalysed by enolase 1/2/3: eno (HW278_02670).
6) Phosphoenolpyruvate => Pyruvate. ATP + Pyruvate <=> ADP + Phosphoenolpyruvate (R00200, EC 2.7.1.40). Catalysed by pyruvate kinase: pyk (HW278_07155).

[Reaction sequence 2]
1) D-Fructose 6-phosphate + D-Glyceraldehyde 3-phosphate <=> D-Erythrose 4-phosphate + D-Xylulose 5-phosphate (R01067, EC 2.2.1.1). Catalysed by transketolase: HW278_11425.
2) D-Erythrose 4-phosphate + D-Fructose 6-phosphate <=> Sedoheptulose 7-phosphate + D-Glyceraldehyde 3-phosphate. Sedoheptulose 7-phosphate + D-Glyceraldehyde 3-phosphate <=> D-Erythrose 4-phosphate + D-Fructose 6-phosphate (R08575, EC 2.2.1.2). Catalysed by transaldolase: fsa (HW278_03835).
3) Sedoheptulose 7-phosphate + D-Glyceraldehyde 3-phosphate <=> D-Ribose 5-phosphate + D-Xylulose 5-phosphate (R01641, EC 2.2.1.1). Catalysed by transketolase: HW278_11425.
4) D-Xylulose 5-phosphate <=> D-Ribulose 5-phosphate. D-Ribulose 5-phosphate <=> D-Xylulose 5-phosphate (R01529, EC 5.1.3.1). Catalysed by ribulose-phosphate 3-epimerase: HW278_02940.
5) D-Ribulose 5-phosphate <=> D-Ribose 5-phosphate. D-Ribose 5-phosphate <=> D-Ribulose 5-phosphate (R01056, EC 5.3.1.6). Catalysed by ribose 5-phosphate isomerase B: rpiB (HW278_05385).

[Reaction sequence 3]
1) Oxaloacetate + Acetyl-CoA => Citrate. Citrate + CoA <=> Acetyl-CoA + H2O + Oxaloacetate (R00351, EC 2.3.3.1). Catalysed by citrate synthase: HW278_06360.
2) Citrate => Isocitrate. Citrate <=> cis-Aconitate + H2O (R01325, EC 4.2.1.3). Catalysed by aconitate hydratase A / 2-methylisocitrate dehydratase: HW278_06370. Then: Isocitrate <=> cis-Aconitate + H2O (R01900, EC 4.2.1.3). Catalysed by aconitate hydratase A / 2-methylisocitrate dehydratase: HW278_06370. Alternatively: Citrate <=> Isocitrate (R01324, EC 4.2.1.3). Catalysed by aconitate hydratase A / 2-methylisocitrate dehydratase: HW278_06370.
3) Isocitrate => 2-Oxoglutarate. Isocitrate + NADP+ <=> Oxalosuccinate + NADPH + H+ (R01899, EC 1.1.1.42). Catalysed by isocitrate dehydrogenase: HW278_06365. Then: Oxalosuccinate <=> 2-Oxoglutarate + CO2 (R00268, EC 1.1.1.42). Catalysed by isocitrate dehydrogenase: HW278_06365. Alternatively: Isocitrate + NADP+ <=> 2-Oxoglutarate + CO2 + NADPH + H+ (R00267, EC 1.1.1.42). Catalysed by isocitrate dehydrogenase: HW278_06365.

[Reaction sequence 4]
1) L-Serine => O-Acetyl-L-serine. L-Serine + Acetyl-CoA <=> O-Acetyl-L-serine + CoA (R00586, EC 2.3.1.30). Catalysed by serine O-acetyltransferase: HW278_00245.
2) O-Acetyl-L-serine + Hydrogen sulfide => L-Cysteine. O-Acetyl-L-serine + Hydrogen sulfide <=> L-Cysteine + Acetate (R00897, EC 2.5.1.47). Catalysed by cysteine synthase: cysK (HW278_00240).

[Reaction sequence 5 (genes listed for only part of it)]
1) L-Aspartate => 4-Phospho-L-aspartate. ATP + L-Aspartate <=> ADP + 4-Phospho-L-aspartate (R00480, EC 2.7.2.4). Catalysed by aspartate kinase: HW278_02700; bifunctional aspartokinase / homoserine dehydrogenase 1: thrA (HW278_03340).
2) 4-Phospho-L-aspartate => L-Aspartate 4-semialdehyde. L-Aspartate 4-semialdehyde + Orthophosphate + NADP+ <=> 4-Phospho-L-aspartate + NADPH + H+ (R02291, EC 1.2.1.11). Catalysed by aspartate-semialdehyde dehydrogenase: HW278_11815.
3) L-Aspartate 4-semialdehyde => (2S,4S)-4-Hydroxy-2,3,4,5-tetrahydrodipicolinate. L-Aspartate 4-semialdehyde + Pyruvate <=> (2S,4S)-4-Hydroxy-2,3,4,5-tetrahydrodipicolinate + H2O (R10147, EC 4.3.3.7). Catalysed by 4-hydroxy-tetrahydrodipicolinate synthase: HW278_00405.
4) (2S,4S)-4-Hydroxy-2,3,4,5-tetrahydrodipicolinate => 2,3,4,5-Tetrahydrodipicolinate. 2,3,4,5-Tetrahydrodipicolinate + NAD+ + H2O <=> (2S,4S)-4-Hydroxy-2,3,4,5-tetrahydrodipicolinate + NADH + H+ (R04198, EC 1.17.1.8). Catalysed by 4-hydroxy-tetrahydrodipicolinate reductase: dapB (HW278_00290). Alternatively: 2,3,4,5-Tetrahydrodipicolinate + NADP+ + H2O <=> (2S,4S)-4-Hydroxy-2,3,4,5-tetrahydrodipicolinate + NADPH + H+ (R04199, EC 1.17.1.8). Catalysed by 4-hydroxy-tetrahydrodipicolinate reductase: dapB.
5) 2,3,4,5-Tetrahydrodipicolinate => N-Succinyl-2-L-amino-6-oxoheptanedioate. Succinyl-CoA + 2,3,4,5-Tetrahydrodipicolinate + H2O <=> CoA + N-Succinyl-2-L-amino-6-oxoheptanedioate (R04365, EC 2.3.1.117). Catalysed by 2,3,4,5-tetrahydropyridine-2,6-dicarboxylate N-succinyltransferase: HW278_09210.
6) N-Succinyl-2-L-amino-6-oxoheptanedioate => N-Succinyl-LL-2,6-diaminoheptanedioate. N-Succinyl-LL-2,6-diaminoheptanedioate + 2-Oxoglutarate <=> N-Succinyl-2-L-amino-6-oxoheptanedioate + L-Glutamate (R04475, EC 2.6.1.17). Catalysed by acetylornithine/N-succinyldiaminopimelate aminotransferase: HW278_02995.
7) N-Succinyl-LL-2,6-diaminoheptanedioate => LL-2,6-Diaminoheptanedioate. Reaction R02734. No gene is listed for this step.
8) LL-2,6-Diaminoheptanedioate <=> meso-2,6-Diaminoheptanedioate (R02735, EC 5.1.1.7). Catalysed by diaminopimelate epimerase: HW278_10300.
9) meso-2,6-Diaminoheptanedioate => L-Lysine. meso-2,6-Diaminoheptanedioate <=> L-Lysine + CO2 (R00451, EC 4.1.1.20). Catalysed by diaminopimelate decarboxylase: lysA (HW278_00880).

[Reaction sequence 6 (genes listed for only part of it)]
1) L-Aspartate => 4-Phospho-L-aspartate. Reaction R00480 (HW278_02700, thrA), as in step 1 of reaction sequence 5.
2) 4-Phospho-L-aspartate => L-Aspartate 4-semialdehyde. Reaction R02291 (HW278_11815), as in step 2 of reaction sequence 5.
3) L-Aspartate 4-semialdehyde => L-Homoserine. L-Homoserine + NAD+ <=> L-Aspartate 4-semialdehyde + NADH + H+ (R01773, EC 1.1.1.3). Catalysed by bifunctional aspartokinase / homoserine dehydrogenase 1: thrA. Alternatively: L-Homoserine + NADP+ <=> L-Aspartate 4-semialdehyde + NADPH + H+ (R01775, EC 1.1.1.3). Catalysed by bifunctional aspartokinase / homoserine dehydrogenase 1: thrA.
4) L-Homoserine => O-Succinyl-L-homoserine. Succinyl-CoA + L-Homoserine <=> CoA + O-Succinyl-L-homoserine (R01777, EC 2.3.1.46). Catalysed by homoserine O-acetyltransferase/O-succinyltransferase: HW278_03330.
5) O-Succinyl-L-homoserine => L-Cystathionine. Reaction R03260. No gene is listed for this step.
6) From the product of step 3: L-Homoserine => O-Phospho-L-homoserine. Reaction R01771. No gene is listed for this step.
7) O-Phospho-L-homoserine => L-Cystathionine. Reaction R13363. No gene is listed for this step.
8) L-Cystathionine => L-Homocysteine. L-Cystathionine + H2O <=> L-Homocysteine + Ammonia + Pyruvate (R01286, EC 4.4.1.13). Catalysed by cysteine-S-conjugate beta-lyase: HW278_10710; cysteine-S-conjugate beta-lyase: HW278_01540.
9) L-Homocysteine => L-Methionine. 5-Methyltetrahydropteroyltri-L-glutamate + L-Homocysteine <=> Tetrahydropteroyltri-L-glutamate + L-Methionine (R04405, EC 2.1.1.14). Catalysed by 5-methyltetrahydropteroyltriglutamate--homocysteine methyltransferase: metE (HW278_10925).

[Reaction sequence 7 (genes listed for only part of it)]
1) Phosphoenolpyruvate + D-Erythrose 4-phosphate => 2-Dehydro-3-deoxy-D-arabino-heptonate 7-phosphate. Reaction R01826. No gene is listed for this step.
2) 2-Dehydro-3-deoxy-D-arabino-heptonate 7-phosphate => 3-Dehydroquinate. 2-Dehydro-3-deoxy-D-arabino-heptonate 7-phosphate <=> 3-Dehydroquinate + Orthophosphate (R03083, EC 4.2.3.4). Catalysed by 3-dehydroquinate synthase: aroB (HW278_10135).
3) 3-Dehydroquinate => 3-Dehydroshikimate. 3-Dehydroquinate <=> 3-Dehydroshikimate + H2O (R03084, EC 4.2.1.10). Catalysed by 3-dehydroquinate dehydratase II: aroQ (HW278_01450).
4) 3-Dehydroshikimate => Shikimate. Reaction R02413. No gene is listed for this step.
5) Shikimate => Shikimate 3-phosphate. ATP + Shikimate <=> ADP + Shikimate 3-phosphate (R02412, EC 2.7.1.71). Catalysed by shikimate kinase: HW278_09855.
6) Shikimate 3-phosphate => 5-O-(1-Carboxyvinyl)-3-phosphoshikimate. Phosphoenolpyruvate + Shikimate 3-phosphate <=> Orthophosphate + 5-O-(1-Carboxyvinyl)-3-phosphoshikimate (R03460, EC 2.5.1.19). Catalysed by 3-phosphoshikimate 1-carboxyvinyltransferase: HW278_09540.
7) 5-O-(1-Carboxyvinyl)-3-phosphoshikimate => Chorismate. 5-O-(1-Carboxyvinyl)-3-phosphoshikimate <=> Chorismate + Orthophosphate (R01714, EC 4.2.3.5). Catalysed by chorismate synthase: aroC (HW278_00935).

[Reaction sequence 8]
1) Chorismate <=> Prephenate (R01715, EC 5.4.99.5). Catalysed by chorismate mutase: HW278_02420.
2) Prephenate => Phenylpyruvate. Prephenate <=> Phenylpyruvate + H2O + CO2 (R01373, EC 4.2.1.51). Catalysed by prephenate dehydratase: HW278_06875.
3) Phenylpyruvate => L-Phenylalanine. L-Phenylalanine + 2-Oxoglutarate <=> Phenylpyruvate + L-Glutamate (R00694, EC 2.6.1.1). Catalysed by aspartate aminotransferase: HW278_10345, HW278_11275.

[Reaction sequence 9]
1) Chorismate => Prephenate. Reaction R01715 (HW278_02420), as in step 1 of reaction sequence 8.
2) Prephenate => 3-(4-Hydroxyphenyl)pyruvate. Prephenate + NAD+ <=> 3-(4-Hydroxyphenyl)pyruvate + CO2 + NADH + H+ (R01728, EC 1.3.1.12). Catalysed by prephenate dehydrogenase: HW278_09275.
3) 3-(4-Hydroxyphenyl)pyruvate => L-Tyrosine. L-Tyrosine + 2-Oxoglutarate <=> 3-(4-Hydroxyphenyl)pyruvate + L-Glutamate (R00734, EC 2.6.1.1). Catalysed by aspartate aminotransferase: HW278_10345, HW278_11275.

[Reaction sequence 10 (genes listed for only part of it)]
1) 3-Phospho-D-glycerate <=> 3-Phosphonooxypyruvate. 3-Phospho-D-glycerate + NAD+ <=> 3-Phosphonooxypyruvate + NADH + H+ (R01513, EC 1.1.1.95). Catalysed by D-3-phosphoglycerate dehydrogenase / 2-oxoglutarate reductase: HW278_10580, HW278_11065.
2) 3-Phosphonooxypyruvate <=> O-Phospho-L-serine. O-Phospho-L-serine + 2-Oxoglutarate <=> 3-Phosphonooxypyruvate + L-Glutamate (R04173, EC 2.6.1.52). Catalysed by phosphoserine aminotransferase: serC (HW278_11720).
3) O-Phospho-L-serine => L-Serine. Reaction R00582. No gene is listed for this step.

[Reaction sequence 11 (genes listed for only part of it)]
1) D-Ribulose 5-phosphate + Formaldehyde <=> D-arabino-Hex-3-ulose 6-phosphate. Reaction R05338. No gene is listed for this step.
2) D-arabino-Hex-3-ulose 6-phosphate <=> D-Fructose 6-phosphate. Reaction R05339. No gene is listed for this step.
3) D-Fructose 6-phosphate <=> D-Fructose 1,6-bisphosphate. ATP + D-Fructose 6-phosphate <=> ADP + D-Fructose 1,6-bisphosphate (R00756, EC 2.7.1.11). Catalysed by 6-phosphofructokinase 1: pfkA (HW278_10350).
4) D-Fructose 1,6-bisphosphate <=> D-Glyceraldehyde 3-phosphate. D-Fructose 1,6-bisphosphate <=> Glycerone phosphate + D-Glyceraldehyde 3-phosphate (R01068, EC 4.1.2.13). Catalysed by fructose-bisphosphate aldolase, class I: HW278_06775; fructose-bisphosphate aldolase, class II: fbaA (HW278_01660).

[Further reactions]
3-Methyl-2-oxobutanoic acid <=> L-Valine. L-Valine + 2-Oxoglutarate <=> 3-Methyl-2-oxobutanoic acid + L-Glutamate (R01214, EC 2.6.1.42). Catalysed by branched-chain amino acid aminotransferase: HW278_04260, HW278_10235.
(S)-3-Methyl-2-oxopentanoic acid <=> L-Isoleucine. L-Isoleucine + 2-Oxoglutarate <=> (S)-3-Methyl-2-oxopentanoic acid + L-Glutamate (R02199, EC 2.6.1.42). Catalysed by branched-chain amino acid aminotransferase: HW278_04260, HW278_10235.
N-Acetyl-L-glutamate 5-semialdehyde => N-Acetylornithine. N-Acetylornithine + 2-Oxoglutarate <=> N-Acetyl-L-glutamate 5-semialdehyde + L-Glutamate (R02283, EC 2.6.1.11). Catalysed by acetylornithine/N-succinyldiaminopimelate aminotransferase: HW278_02995.
L-Threonine => 2-Oxobutanoate. L-Threonine <=> 2-Oxobutanoate + Ammonia (R00996, EC 4.3.1.19). Catalysed by threonine dehydratase: HW278_07180.
L-Methionine => S-Adenosyl-L-methionine. Orthophosphate + Diphosphate + S-Adenosyl-L-methionine <=> ATP + L-Methionine + H2O (R00177, EC 2.5.1.6). Catalysed by S-adenosylmethionine synthetase: HW278_02645.
S-Adenosyl-L-homocysteine => S-Ribosyl-L-homocysteine. S-Adenosyl-L-homocysteine + H2O <=> S-Ribosyl-L-homocysteine + Adenine (R00194, EC 3.2.2.9). Catalysed by adenosylhomocysteine nucleosidase: HW278_01115.
L-Arogenate => L-Phenylalanine. L-Arogenate <=> L-Phenylalanine + H2O + CO2 (R00691, EC 4.2.1.51). Catalysed by prephenate dehydratase: HW278_06875.
L-Serine + L-Homocysteine => L-Cystathionine. L-Serine + L-Homocysteine <=> L-Cystathionine + H2O (R01290, EC 4.2.1.22). Catalysed by cystathionine beta-synthase: HW278_00205.
D-Ribose 5-phosphate => 5-Phospho-alpha-D-ribose 1-diphosphate. ATP + D-Ribose 5-phosphate <=> AMP + 5-Phospho-alpha-D-ribose 1-diphosphate (R01049, EC 2.7.6.1). Catalysed by ribose-phosphate pyrophosphokinase: HW278_00265.
L-Aspartate <=> Oxaloacetate. L-Aspartate + 2-Oxoglutarate <=> Oxaloacetate + L-Glutamate (R00355, EC 2.6.1.1). Catalysed by aspartate aminotransferase: HW278_10345, HW278_11275.
L-Aspartate => L-Asparagine. ATP + L-Aspartate + Ammonia <=> AMP + Diphosphate + L-Asparagine (R00483, EC 6.3.1.1). Catalysed by aspartate--ammonia ligase: HW278_10805.
L-Glutamate => L-Glutamine. ATP + L-Glutamate + Ammonia <=> ADP + Orthophosphate + L-Glutamine (R00253, EC 6.3.1.2). Catalysed by glutamine synthetase: HW278_07275.
L-Threonine <=> Glycine. L-Threonine <=> Glycine + Acetaldehyde (R00751, EC 4.1.2.48). Catalysed by threonine aldolase: HW278_01615.
Glycine <=> L-Serine. 5,10-Methylenetetrahydrofolate + Glycine + H2O <=> Tetrahydrofolate + L-Serine (R00945, EC 2.1.2.1). Catalysed by glycine hydroxymethyltransferase: HW278_10315.
L-Serine => Pyruvate. L-Serine <=> Pyruvate + Ammonia (R00220, EC 4.3.1.17, 4.3.1.19). Catalysed by L-serine dehydratase: HW278_00740; threonine dehydratase: HW278_07180.
O-Phospho-L-serine => L-Cysteine. O-Phospho-L-serine + Hydrogen sulfide <=> L-Cysteine + Orthophosphate (R07274, EC 2.5.1.47). Catalysed by cysteine synthase: cysK.
L-Leucine <=> 4-Methyl-2-oxopentanoate. L-Leucine + 2-Oxoglutarate <=> 4-Methyl-2-oxopentanoate + L-Glutamate (R01090, EC 2.6.1.42). Catalysed by branched-chain amino acid aminotransferase: HW278_04260, HW278_10235.

Name of this pathway: Biosynthesis of amino acids - Capnocytophaga sp. oral taxon 902
KEGG pathway capo01230
Class: Pathway map

[Modules complete in this genome]
Cysteine biosynthesis, serine => cysteine (M00021)
Citrate cycle, first carbon oxidation, oxaloacetate => 2-oxoglutarate (M00010)
Glycolysis, core module involving three-carbon compounds (M00002)
PRPP biosynthesis, ribose-5P => PRPP (M00005)
Pentose phosphate pathway, non-oxidative phase, fructose-6P => ribose-5P (M00007)
